Carbon metabolism - Aphelocoma coerulescens (scrub jay)
KEGG pathway acoe01200
Organism: Aphelocoma coerulescens (scrub jay) (Eukaryotes > Animals > Birds > Passeriformes)
The steps and any description are KEGG's general ones. This genome's genes are matched to them by orthology.
Only part of this genome's gene assignments is listed here.
Class: Pathway map

[Pentose phosphate pathway (Pentose phosphate cycle) (module M00004, complete in this genome)]
(1) beta-D-Glucose 6-phosphate => D-Glucono-1,5-lactone 6-phosphate. beta-D-Glucose 6-phosphate + NADP+ <=> D-Glucono-1,5-lactone 6-phosphate + NADPH + H+ (R02736, EC 1.1.1.363, 1.1.1.49). Catalysed by glucose-6-phosphate 1-dehydrogenase: G6PD (138100348); hexose-6-phosphate dehydrogenase: H6PD (138121404). Alternatively: beta-D-Glucose 6-phosphate + NAD+ <=> D-Glucono-1,5-lactone 6-phosphate + NADH + H+ (R10907, EC 1.1.1.363). Catalysed by glucose-6-phosphate 1-dehydrogenase: G6PD.
(2) D-Glucono-1,5-lactone 6-phosphate => 6-Phospho-D-gluconate. D-Glucono-1,5-lactone 6-phosphate + H2O <=> 6-Phospho-D-gluconate (R02035, EC 3.1.1.31). Catalysed by 6-phosphogluconolactonase: PGLS (138100234); hexose-6-phosphate dehydrogenase: H6PD.
(3) 6-Phospho-D-gluconate => D-Ribulose 5-phosphate. 6-Phospho-D-gluconate + NADP+ <=> D-Ribulose 5-phosphate + CO2 + NADPH + H+ (R01528, EC 1.1.1.44). Catalysed by 6-phosphogluconate dehydrogenase: PGD (138121539). Alternatively: 6-Phospho-D-gluconate + NAD+ <=> D-Ribulose 5-phosphate + CO2 + NADH + H+ (R10221, EC 1.1.1.343). Catalysed by 6-phosphogluconate dehydrogenase: PGD.
(4) D-Ribulose 5-phosphate <=> D-Xylulose 5-phosphate (R01529, EC 5.1.3.1). Catalysed by ribulose-phosphate 3-epimerase: RPE (138113504).
(5) From the product of step 3: D-Ribulose 5-phosphate <=> D-Ribose 5-phosphate. D-Ribose 5-phosphate <=> D-Ribulose 5-phosphate (R01056, EC 5.3.1.6). Catalysed by ribose 5-phosphate isomerase A: RPIA (138110070).
(6) D-Ribose 5-phosphate + D-Xylulose 5-phosphate <=> Sedoheptulose 7-phosphate + D-Glyceraldehyde 3-phosphate. Sedoheptulose 7-phosphate + D-Glyceraldehyde 3-phosphate <=> D-Ribose 5-phosphate + D-Xylulose 5-phosphate (R01641, EC 2.2.1.1). Catalysed by transketolase: TKT (138117400).
(7) Sedoheptulose 7-phosphate + D-Glyceraldehyde 3-phosphate <=> D-Erythrose 4-phosphate + D-Fructose 6-phosphate (R08575, EC 2.2.1.2). Catalysed by transaldolase: TALDO1 (138111262).
(8) D-Erythrose 4-phosphate + D-Xylulose 5-phosphate <=> D-Fructose 6-phosphate + D-Glyceraldehyde 3-phosphate. D-Fructose 6-phosphate + D-Glyceraldehyde 3-phosphate <=> D-Erythrose 4-phosphate + D-Xylulose 5-phosphate (R01067, EC 2.2.1.1). Catalysed by transketolase: TKT.
(9) D-Fructose 6-phosphate <=> alpha-D-Glucose 6-phosphate. alpha-D-Glucose 6-phosphate <=> D-Fructose 6-phosphate (R13199, EC 5.3.1.9). Catalysed by glucose-6-phosphate isomerase: GPI (138116790).
(10) alpha-D-Glucose 6-phosphate <=> beta-D-Glucose 6-phosphate (R02739, EC 5.3.1.9). Catalysed by glucose-6-phosphate isomerase: GPI.

[Glycolysis (Embden-Meyerhof pathway), glucose => pyruvate (module M00001, complete in this genome)]
(1) alpha-D-Glucose => alpha-D-Glucose 6-phosphate. ATP + alpha-D-Glucose <=> ADP + alpha-D-Glucose 6-phosphate (R01786, EC 2.7.1.1, 2.7.1.2). Catalysed by hexokinase: 138112232, HK3 (138117942); glucokinase: GCK (138121703). Alternatively: alpha-D-Glucose + ADP <=> alpha-D-Glucose 6-phosphate + AMP (R09085, EC 2.7.1.147). Catalysed by ADP-dependent glucokinase: ADPGK (138116226).
(2) alpha-D-Glucose 6-phosphate <=> D-Fructose 6-phosphate. Reaction R13199 (GPI), as in step 9 of module M00004.
(3) D-Fructose 6-phosphate => D-Fructose 1,6-bisphosphate. ATP + D-Fructose 6-phosphate <=> ADP + D-Fructose 1,6-bisphosphate (R00756, EC 2.7.1.11). Catalysed by 6-phosphofructokinase 1: PFKM (138100068), PFKP (138106231), PFKL (138114669).
(4) D-Fructose 1,6-bisphosphate <=> Glycerone phosphate + D-Glyceraldehyde 3-phosphate (R01068, EC 4.1.2.13). Catalysed by fructose-bisphosphate aldolase, class I: ALDOA (138102488), ALDOC (138120608).
(5) Glycerone phosphate <=> D-Glyceraldehyde 3-phosphate. D-Glyceraldehyde 3-phosphate <=> Glycerone phosphate (R01015, EC 5.3.1.1). Catalysed by triosephosphate isomerase (TIM): TPI1 (138111901).
(6) D-Glyceraldehyde 3-phosphate <=> 3-Phospho-D-glyceroyl phosphate. D-Glyceraldehyde 3-phosphate + Orthophosphate + NAD+ <=> 3-Phospho-D-glyceroyl phosphate + NADH + H+ (R01061, EC 1.2.1.12). Catalysed by glyceraldehyde 3-phosphate dehydrogenase (phosphorylating): GAPDH (138112151).
(7) 3-Phospho-D-glyceroyl phosphate <=> 3-Phospho-D-glycerate. ATP + 3-Phospho-D-glycerate <=> ADP + 3-Phospho-D-glyceroyl phosphate (R01512, EC 2.7.2.3). Catalysed by phosphoglycerate kinase: PGK1 (138110579).
(8) 3-Phospho-D-glycerate <=> 2-Phospho-D-glycerate. 2-Phospho-D-glycerate <=> 3-Phospho-D-glycerate (R01518, EC 5.4.2.11). Catalysed by 2,3-bisphosphoglycerate-dependent phosphoglycerate mutase: PGAM1 (138112551).
(9) 2-Phospho-D-glycerate <=> Phosphoenolpyruvate. 2-Phospho-D-glycerate <=> Phosphoenolpyruvate + H2O (R00658, EC 4.2.1.11). Catalysed by enolase 1/2/3: 138101124, ENO2 (138119489), ENO1 (138121283); enolase 4: ENO4 (138112665).
(10) Phosphoenolpyruvate => Pyruvate. ATP + Pyruvate <=> ADP + Phosphoenolpyruvate (R00200, EC 2.7.1.40). Catalysed by pyruvate kinase: PKM (138116714).

[Citrate cycle, first carbon oxidation, oxaloacetate => 2-oxoglutarate (module M00010, complete in this genome)]
(1) Oxaloacetate + Acetyl-CoA <=> Citrate. Citrate + CoA <=> Acetyl-CoA + H2O + Oxaloacetate (R00351, EC 2.3.3.1). Catalysed by citrate synthase: CS (138100017).
(2) Citrate => Isocitrate. Citrate <=> cis-Aconitate + H2O (R01325, EC 4.2.1.3). Catalysed by aconitate hydratase: ACO1 (138102928), ACO2 (138104005). Then: Isocitrate <=> cis-Aconitate + H2O (R01900, EC 4.2.1.3). Catalysed by aconitate hydratase: ACO1, ACO2. Alternatively: Citrate <=> Isocitrate (R01324, EC 4.2.1.3). Catalysed by aconitate hydratase: ACO1, ACO2.
(3) Isocitrate => 2-Oxoglutarate. Isocitrate + NADP+ <=> Oxalosuccinate + NADPH + H+ (R01899, EC 1.1.1.42). Catalysed by isocitrate dehydrogenase: IDH1 (138113666), IDH2 (138116264). Then: Oxalosuccinate <=> 2-Oxoglutarate + CO2 (R00268, EC 1.1.1.42). Catalysed by isocitrate dehydrogenase: IDH1, IDH2. Alternatively: Isocitrate + NADP+ <=> 2-Oxoglutarate + CO2 + NADPH + H+ (R00267, EC 1.1.1.42). Catalysed by isocitrate dehydrogenase: IDH1, IDH2. Alternatively: Isocitrate + NAD+ <=> 2-Oxoglutarate + CO2 + NADH + H+ (R00709, EC 1.1.1.41). Catalysed by isocitrate dehydrogenase (NAD+): IDH3G (138100432), IDH3B (138110111), IDH3A (138116292).

[Glycine cleavage system (module M00621, complete in this genome)]
(1) Glycine + Lipoylprotein <=> [Protein]-S8-aminomethyldihydrolipoyllysine + CO2 (R03425, EC 1.4.4.2). Catalysed by glycine cleavage system P protein (glycine dehydrogenase): GLDC (138103109).
(2) [Protein]-S8-aminomethyldihydrolipoyllysine + Tetrahydrofolate <=> Dihydrolipoylprotein + 5,10-Methylenetetrahydrofolate + Ammonia (R04125, EC 2.1.2.10). Catalysed by glycine cleavage system T protein (aminomethyltransferase): AMT (138117520).
(3) Dihydrolipoylprotein => Lipoylprotein. Dihydrolipoylprotein + NAD+ <=> Lipoylprotein + NADH + H+ (R03815, EC 1.8.1.4). Catalysed by dihydrolipoyl dehydrogenase: DLD (138098404).
(4) From the substrate of step 2: Glycine + Tetrahydrofolate => Ammonia + 5,10-Methylenetetrahydrofolate. Glycine + Tetrahydrofolate + NAD+ <=> 5,10-Methylenetetrahydrofolate + Ammonia + CO2 + NADH + H+ (R01221, EC 1.4.1.27). Catalysed by glycine cleavage system P protein (glycine dehydrogenase): GLDC; dihydrolipoyl dehydrogenase: DLD; glycine cleavage system T protein (aminomethyltransferase): AMT; glycine cleavage system H protein: GCSH (138116875).

[Serine biosynthesis, glycerate-3P => serine (module M00020, complete in this genome)]
(1) 3-Phospho-D-glycerate => 3-Phosphonooxypyruvate. 3-Phospho-D-glycerate + NAD+ <=> 3-Phosphonooxypyruvate + NADH + H+ (R01513, EC 1.1.1.95). Catalysed by D-3-phosphoglycerate dehydrogenase / 2-oxoglutarate reductase: PHGDH (138113980).
(2) 3-Phosphonooxypyruvate => O-Phospho-L-serine. O-Phospho-L-serine + 2-Oxoglutarate <=> 3-Phosphonooxypyruvate + L-Glutamate (R04173, EC 2.6.1.52). Catalysed by phosphoserine aminotransferase: PSAT1 (138103201).
(3) O-Phospho-L-serine => L-Serine. O-Phospho-L-serine + H2O <=> L-Serine + Orthophosphate (R00582, EC 3.1.3.3). Catalysed by phosphoserine phosphatase: PSPH (138120441).

[Propanoyl-CoA metabolism, propanoyl-CoA => succinyl-CoA (module M00741, complete in this genome)]
(1) Propanoyl-CoA => (S)-Methylmalonyl-CoA. ATP + Propanoyl-CoA + HCO3- <=> ADP + Orthophosphate + (S)-Methylmalonyl-CoA (R01859, EC 6.4.1.3). Catalysed by propionyl-CoA carboxylase alpha subunit: PCCA (138106722); propionyl-CoA carboxylase beta subunit: PCCB (138114615).
(2) (S)-Methylmalonyl-CoA => (R)-Methylmalonyl-CoA. (R)-Methylmalonyl-CoA <=> (S)-Methylmalonyl-CoA (R02765, EC 5.1.99.1). Catalysed by methylmalonyl-CoA/ethylmalonyl-CoA epimerase: MCEE (138116686).
(3) (R)-Methylmalonyl-CoA <=> Succinyl-CoA (R00833, EC 5.4.99.2). Catalysed by methylmalonyl-CoA mutase: MMUT (138108732).

[Reductive pentose phosphate cycle (Calvin cycle) (module M00165, partly present)]
(1) CO2 + D-Ribulose 1,5-bisphosphate => 3-Phospho-D-glycerate. Reaction R00024.
(2) 3-Phospho-D-glycerate <=> 3-Phospho-D-glyceroyl phosphate. Reaction R01512 (PGK1), as in step 7 of module M00001.
(3) 3-Phospho-D-glyceroyl phosphate <=> D-Glyceraldehyde 3-phosphate. Reaction R01061 (GAPDH), as in step 6 of module M00001.
(4) D-Glyceraldehyde 3-phosphate <=> Glycerone phosphate. Reaction R01015 (TPI1), as in step 5 of module M00001.
(5) D-Glyceraldehyde 3-phosphate + Glycerone phosphate <=> D-Fructose 1,6-bisphosphate. Reaction R01068 (ALDOA, ALDOC), as in step 4 of module M00001.
(6) D-Fructose 1,6-bisphosphate => D-Fructose 6-phosphate. D-Fructose 1,6-bisphosphate + H2O <=> D-Fructose 6-phosphate + Orthophosphate (R00762, EC 3.1.3.11). Catalysed by fructose-1,6-bisphosphatase I: 138103032.
(7) D-Fructose 6-phosphate + D-Glyceraldehyde 3-phosphate <=> D-Erythrose 4-phosphate + D-Xylulose 5-phosphate. Reaction R01067 (TKT), as in step 8 of module M00004.
(8) D-Erythrose 4-phosphate + Glycerone phosphate => Sedoheptulose 1,7-bisphosphate. Sedoheptulose 1,7-bisphosphate <=> Glycerone phosphate + D-Erythrose 4-phosphate (R01829, EC 4.1.2.13). Catalysed by fructose-bisphosphate aldolase, class I: ALDOA, ALDOC.
(9) From the product of step 7: D-Erythrose 4-phosphate + D-Fructose 6-phosphate <=> Sedoheptulose 7-phosphate + D-Glyceraldehyde 3-phosphate. Reaction R08575 (TALDO1), as in step 7 of module M00004.
(10) From the product of step 8: Sedoheptulose 1,7-bisphosphate => Sedoheptulose 7-phosphate. Reaction R01845.
(11) Sedoheptulose 7-phosphate + D-Glyceraldehyde 3-phosphate <=> D-Ribose 5-phosphate + D-Xylulose 5-phosphate. Reaction R01641 (TKT), as in step 6 of module M00004.
(12) D-Ribose 5-phosphate <=> D-Ribulose 5-phosphate. Reaction R01056 (RPIA), as in step 5 of module M00004.
(13) From the product of step 11: D-Xylulose 5-phosphate <=> D-Ribulose 5-phosphate. Reaction R01529 (RPE), as in step 4 of module M00004.
(14) D-Ribulose 5-phosphate => D-Ribulose 1,5-bisphosphate. Reaction R01523.

[Citrate cycle (TCA cycle, Krebs cycle) (module M00009, partly present)]
(1) Acetyl-CoA + Oxaloacetate <=> Citrate. Reaction R00351 (CS), as in step 1 of module M00010.
(2) Citrate => Isocitrate. Reaction R01325 (ACO1, ACO2), as in step 2 of module M00010. Then: Reaction R01900 (ACO1, ACO2), as in step 2 of module M00010. Alternatively: Reaction R01324 (ACO1, ACO2), as in step 2 of module M00010.
(3) Isocitrate => 2-Oxoglutarate. Reaction R01899 (IDH1, IDH2), as in step 3 of module M00010. Then: Reaction R00268 (IDH1, IDH2), as in step 3 of module M00010. Alternatively: Reaction R00267 (IDH1, IDH2), as in step 3 of module M00010. Alternatively: Reaction R00709 (IDH3G, IDH3B, IDH3A), as in step 3 of module M00010.
(4) 2-Oxoglutarate + Enzyme N6-(lipoyl)lysine => [Dihydrolipoyllysine-residue succinyltransferase] S-succinyldihydrolipoyllysine. 2-Oxoglutarate + Thiamin diphosphate <=> 3-Carboxy-1-hydroxypropyl-ThPP + CO2 (R00621, EC 1.2.4.2). Catalysed by 2-oxoglutarate dehydrogenase E1 component: OGDHL (138112315), OGDH (138121729). Then: 3-Carboxy-1-hydroxypropyl-ThPP + Enzyme N6-(lipoyl)lysine <=> [Dihydrolipoyllysine-residue succinyltransferase] S-succinyldihydrolipoyllysine + Thiamin diphosphate (R03316, EC 1.2.4.2). Catalysed by 2-oxoglutarate dehydrogenase E1 component: OGDHL, OGDH. Alternatively: 2-Oxoglutarate + Enzyme N6-(lipoyl)lysine <=> [Dihydrolipoyllysine-residue succinyltransferase] S-succinyldihydrolipoyllysine + CO2 (R01700, EC 1.2.4.2). Catalysed by 2-oxoglutarate dehydrogenase E1 component: OGDHL, OGDH.
(5) [Dihydrolipoyllysine-residue succinyltransferase] S-succinyldihydrolipoyllysine => Succinyl-CoA + Enzyme N6-(dihydrolipoyl)lysine. Succinyl-CoA + Enzyme N6-(dihydrolipoyl)lysine <=> CoA + [Dihydrolipoyllysine-residue succinyltransferase] S-succinyldihydrolipoyllysine (R02570, EC 2.3.1.61). Catalysed by 2-oxoglutarate dehydrogenase E2 component (dihydrolipoamide succinyltransferase): DLST (138111696).
(6) Enzyme N6-(dihydrolipoyl)lysine => Enzyme N6-(lipoyl)lysine. Enzyme N6-(dihydrolipoyl)lysine + NAD+ <=> Enzyme N6-(lipoyl)lysine + NADH + H+ (R07618, EC 1.8.1.4). Catalysed by dihydrolipoyl dehydrogenase: DLD.
(7) Succinyl-CoA <=> Succinate. GTP + Succinate + CoA <=> GDP + Orthophosphate + Succinyl-CoA (R00432, EC 6.2.1.4). Catalysed by succinyl-CoA synthetase alpha subunit: SUCLG1 (138110071); succinyl-CoA synthetase beta subunit: SUCLA2 (138108232), SUCLG2 (138117305). Alternatively: ITP + Succinate + CoA <=> IDP + Orthophosphate + Succinyl-CoA (R00727, EC 6.2.1.4). Catalysed by succinyl-CoA synthetase alpha subunit: SUCLG1; succinyl-CoA synthetase beta subunit: SUCLA2, SUCLG2.
(8) Succinate <=> Fumarate. Quinone + Succinate <=> Hydroquinone + Fumarate (R02164, EC 1.3.5.1). Catalysed by succinate dehydrogenase (ubiquinone) flavoprotein subunit: SDHA (138104888); succinate dehydrogenase (ubiquinone) iron-sulfur subunit: SDHB (138121320); succinate dehydrogenase (ubiquinone) membrane anchor subunit: SDHD (138098226).
(9) Fumarate <=> (S)-Malate. (S)-Malate <=> Fumarate + H2O (R01082, EC 4.2.1.2). Catalysed by fumarate hydratase, class II: FH (138104887).
(10) (S)-Malate <=> Oxaloacetate. (S)-Malate + NAD+ <=> Oxaloacetate + NADH + H+ (R00342, EC 1.1.1.37). Catalysed by malate dehydrogenase: MDH1 (138107640); malate dehydrogenase: MDH2 (138120566).

[Photorespiration (module M00532, partly present)]
(1) D-Ribulose 1,5-bisphosphate => 2-Phosphoglycolate + 3-Phospho-D-glycerate. Reaction R03140.
(2) 2-Phosphoglycolate => Glycolate. 2-Phosphoglycolate + H2O <=> Glycolate + Orthophosphate (R01334, EC 3.1.3.18). Catalysed by phosphoglycolate phosphatase: PGP (138118880).
(3) Glycolate + Oxygen <=> Glyoxylate + Hydrogen peroxide (R00475, EC 1.1.3.15). Catalysed by (S)-2-hydroxy-acid oxidase: HAO1 (138107576), HAO2 (138112276).
(4) Hydrogen peroxide => Oxygen. 2 Hydrogen peroxide <=> Oxygen + 2 H2O (R00009, EC 1.11.1.6). Catalysed by catalase: CAT (138111134).
(5) From the product of step 3: Glyoxylate + L-Glutamate => 2-Oxoglutarate + Glycine. Glycine + 2-Oxoglutarate <=> Glyoxylate + L-Glutamate (R00372, EC 2.6.1.44). Catalysed by alanine-glyoxylate transaminase / (R)-3-amino-2-methylpropionate-pyruvate transaminase: AGXT2 (138102950); alanine-glyoxylate transaminase / serine-glyoxylate transaminase / serine-pyruvate transaminase: AGXT (138114747).
* Alternative to step 5: Glyoxylate => Glycine. L-Alanine + Glyoxylate <=> Pyruvate + Glycine (R00369, EC 2.6.1.44). Catalysed by alanine-glyoxylate transaminase / (R)-3-amino-2-methylpropionate-pyruvate transaminase: AGXT2; alanine-glyoxylate transaminase / serine-glyoxylate transaminase / serine-pyruvate transaminase: AGXT.
(6) Glycine => L-Serine. 5,10-Methylenetetrahydrofolate + Glycine + H2O <=> Tetrahydrofolate + L-Serine (R00945, EC 2.1.2.1). Catalysed by glycine hydroxymethyltransferase: SHMT2 (138099989), SHMT1 (138118772).
(7) L-Serine + Glyoxylate <=> Hydroxypyruvate + Glycine (R00588, EC 2.6.1.45). Catalysed by alanine-glyoxylate transaminase / serine-glyoxylate transaminase / serine-pyruvate transaminase: AGXT.
(8) Hydroxypyruvate => D-Glycerate. Reaction R01388 or R01392.
(9) D-Glycerate => 3-Phospho-D-glycerate. Reaction R01514.
(10) From the product of step 7: Glycine => Ammonia. Reaction R01221 (GLDC, DLD, AMT, GCSH), as in step 4 of module M00621.

[Malonate semialdehyde pathway, propanoyl-CoA => acetyl-CoA (module M00013, partly present)]
(1) Propanoyl-CoA => Propenoyl-CoA. Electron-transferring flavoprotein + Propanoyl-CoA <=> Reduced electron-transferring flavoprotein + Propenoyl-CoA (R04432, EC 1.3.8.1). Catalysed by butyryl-CoA dehydrogenase: ACADS (138119125). Alternatively: Propanoyl-CoA + Oxygen <=> Propenoyl-CoA + Hydrogen peroxide (R12356, EC 1.3.3.6). Catalysed by acyl-CoA oxidase: ACOX3 (138109994), ACOX1 (138120229).
(2) Propenoyl-CoA => 3-Hydroxypropionyl-CoA. 3-Hydroxypropionyl-CoA <=> Propenoyl-CoA + H2O (R03045, EC 4.2.1.17). Catalysed by enoyl-CoA hydratase: ECHS1 (138112179).
(3) 3-Hydroxypropionyl-CoA => 3-Hydroxypropanoate. 3-Hydroxypropanoate + CoA <=> 3-Hydroxypropionyl-CoA + H2O (R03158, EC 3.1.2.4). Catalysed by 3-hydroxyisobutyryl-CoA hydrolase: HIBCH (138113548).
(4) 3-Hydroxypropanoate => 3-Oxopropanoate. Reaction R01608.
(5) 3-Oxopropanoate => Acetyl-CoA. 3-Oxopropanoate + CoA + NAD+ <=> Acetyl-CoA + CO2 + NADH + H+ (R00705, EC 1.2.1.18, 1.2.1.27). Catalysed by malonate-semialdehyde dehydrogenase (acetylating) / methylmalonate-semialdehyde dehydrogenase: ALDH6A1 (138111678). Alternatively: 3-Oxopropanoate + CoA + NADP+ <=> Acetyl-CoA + CO2 + NADPH + H+ (R00706, EC 1.2.1.18). Catalysed by malonate-semialdehyde dehydrogenase (acetylating) / methylmalonate-semialdehyde dehydrogenase: ALDH6A1.

[Further reactions]
* Crotonoyl-CoA <=> (S)-3-Hydroxybutanoyl-CoA. (S)-3-Hydroxybutanoyl-CoA <=> Crotonoyl-CoA + H2O (R03026, EC 4.2.1.17). Catalysed by enoyl-CoA hydratase: ECHS1.
* Acetoacetyl-CoA <=> Acetyl-CoA. 2 Acetyl-CoA <=> CoA + Acetoacetyl-CoA (R00238, EC 2.3.1.9). Catalysed by acetyl-CoA C-acetyltransferase: ACAT2 (138108279), ACAT1 (138109947).
* (2S)-Ethylmalonyl-CoA <=> (2R)-Ethylmalonyl-CoA (R09979, EC 5.1.99.1). Catalysed by methylmalonyl-CoA/ethylmalonyl-CoA epimerase: MCEE.
* Pyruvate => Oxaloacetate. ATP + Pyruvate + HCO3- <=> ADP + Orthophosphate + Oxaloacetate (R00344, EC 6.4.1.1). Catalysed by pyruvate carboxylase: PC (138100264).
* D-Glycerate => 2-Phospho-D-glycerate. D-Glycerate + ATP <=> 2-Phospho-D-glycerate + ADP (R08572, EC 2.7.1.165). Catalysed by glycerate 2-kinase: GLYCTK (138117641).
* Oxaloacetate <=> L-Aspartate. L-Aspartate + 2-Oxoglutarate <=> Oxaloacetate + L-Glutamate (R00355, EC 2.6.1.1). Catalysed by aspartate aminotransferase, cytoplasmic: GOT1 (138112534); aspartate aminotransferase, mitochondrial: GOT2 (138117259).
* (S)-Malate <=> Pyruvate. (S)-Malate + NAD+ <=> Pyruvate + CO2 + NADH + H+ (R00214, EC 1.1.1.38). Catalysed by malate dehydrogenase (oxaloacetate-decarboxylating): ME2 (138103102).
* Acetate => Acetyl-CoA. ATP + Acetate + CoA <=> AMP + Diphosphate + Acetyl-CoA (R00235, EC 6.2.1.1). Catalysed by acetyl-CoA synthetase: ACSS1 (138107672), 138111686, ACSS2 (138121206).
* Glycerone => Glycerone phosphate. ATP + Glycerone <=> ADP + Glycerone phosphate (R01011, EC 2.7.1.29). Catalysed by triose/dihydroxyacetone kinase / FAD-AMP lyase (cyclizing): TKFC (138111076).
* (S)-Malate <=> Pyruvate + CO2. (S)-Malate + NADP+ <=> Pyruvate + CO2 + NADPH + H+ (R00216, EC 1.1.1.40). Catalysed by malate dehydrogenase (oxaloacetate-decarboxylating)(NADP+): ME1 (138108489), ME3 (138110617).
* D-Ribose 5-phosphate <=> 5-Phospho-alpha-D-ribose 1-diphosphate. ATP + D-Ribose 5-phosphate <=> AMP + 5-Phospho-alpha-D-ribose 1-diphosphate (R01049, EC 2.7.6.1). Catalysed by ribose-phosphate pyrophosphokinase: PRPS2 (138104355), PRPS1 (138110553).
* 2-Oxoglutarate <=> L-Glutamate. L-Glutamate + NADP+ + H2O <=> 2-Oxoglutarate + Ammonia + NADPH + H+ (R00248, EC 1.4.1.3). Catalysed by glutamate dehydrogenase (NAD(P)+): GLUD1 (138112306).
* Pyruvate => Acetyl-CoA. Pyruvate + CoA + NAD+ <=> Acetyl-CoA + CO2 + NADH + H+ (R00209, EC 1.2.1.104). Catalysed by pyruvate dehydrogenase E1 component subunit alpha: PDHA1 (138103721); pyruvate dehydrogenase E1 component subunit beta: PDHB (138117819); dihydrolipoyl dehydrogenase: DLD; pyruvate dehydrogenase E2 component (dihydrolipoyllysine-residue acetyltransferase): DLAT (138098251).
* Butanoyl-CoA => Crotonoyl-CoA. Butanoyl-CoA + FAD <=> FADH2 + Crotonoyl-CoA (R01175, EC 1.3.3.6, 1.3.8.1). Catalysed by acyl-CoA oxidase: ACOX3, ACOX1; butyryl-CoA dehydrogenase: ACADS.
* 2-Oxoglutarate => Succinyl-CoA. 2-Oxoglutarate + CoA + NAD+ <=> Succinyl-CoA + CO2 + NADH + H+ (R08549, EC 1.2.1.105). Catalysed by 2-oxoglutarate dehydrogenase E1 component: OGDHL, OGDH; dihydrolipoyl dehydrogenase: DLD; 2-oxoglutarate dehydrogenase E2 component (dihydrolipoamide succinyltransferase): DLST.
* alpha-D-Glucose 6-phosphate <=> beta-D-Fructose 6-phosphate (R02740, EC 5.3.1.9). Catalysed by glucose-6-phosphate isomerase: GPI.
* L-Serine => Ammonia + Pyruvate. L-Serine <=> Pyruvate + Ammonia (R00220, EC 4.3.1.17, 4.3.1.19). Catalysed by threonine dehydratase: 138112349; L-serine/L-threonine ammonia-lyase: SDSL (138119114).
* Ammonia => Carbamoyl phosphate. 2 ATP + Ammonia + CO2 + H2O <=> 2 ADP + Orthophosphate + Carbamoyl phosphate (R00149, EC 6.3.4.16). Catalysed by carbamoyl-phosphate synthase (ammonia): CPS1 (138113499).
* D-Gluconic acid => 6-Phospho-D-gluconate. ATP + D-Gluconic acid <=> ADP + 6-Phospho-D-gluconate (R01737, EC 2.7.1.12). Catalysed by gluconokinase: IDNK (138103038).
* Formaldehyde => Formate. S-Formylglutathione + H2O <=> Formate + Glutathione (R00527, EC 3.1.2.12). Catalysed by S-formylglutathione hydrolase: ESD (138108221).
* Formaldehyde => Formate. S-(Hydroxymethyl)glutathione + NAD+ <=> S-Formylglutathione + NADH + H+ (R06983, EC 1.1.1.284). Catalysed by S-(hydroxymethyl)glutathione dehydrogenase / alcohol dehydrogenase: 138109533.

[Modules complete in this genome]
* Serine biosynthesis, glycerate-3P => serine (M00020)
* Citrate cycle, first carbon oxidation, oxaloacetate => 2-oxoglutarate (M00010)
* Glycolysis, core module involving three-carbon compounds (M00002)
* Pentose phosphate pathway (Pentose phosphate cycle) (M00004)
* PRPP biosynthesis, ribose-5P => PRPP (M00005)
* Pentose phosphate pathway, oxidative phase, glucose-6P => ribulose-5P (M00006)
* Glycolysis (Embden-Meyerhof pathway), glucose => pyruvate (M00001)
* Pentose phosphate pathway, non-oxidative phase, fructose-6P => ribose-5P (M00007)
* Propanoyl-CoA metabolism, propanoyl-CoA => succinyl-CoA (M00741)
* Glycine cleavage system (M00621)
* Pyruvate oxidation, pyruvate => acetyl-CoA (M00307)
